Path2Models BMID000000142448: Fructose and mannose metabolism
Organism: Mycobacterium tuberculosis (strain ATCC 35801 / TMC 107 / Erdman)
10 reactions and 10 genes.
The model assigns no subsystems; reactions are grouped by the KEGG pathway of their KEGG reaction, so a group may be only a fragment of its pathway. Arrows are two-way because the pipeline did not curate directions.

reaction | equation | compartment | EC | gene rule | PMID
MNXR2184_i: D-fructose-1,6-bisphosphate D-glyceraldehyde-3-phosphate-lyase (glycerone-phosphate-forming) | D-fructofuranose 1,6-bisphosphate(4-) ⇌ D-glyceraldehyde 3-phosphate + glycerone phosphate | intracellular | 4.1.2.13 | ERDMAN_0403 | -
MNXR5115_i: D-glyceraldehyde-3-phosphate aldose-ketose-isomerase | glycerone phosphate ⇌ D-glyceraldehyde 3-phosphate | intracellular | 5.3.1.1 | ERDMAN_1596 | -
MNXR2185_i: D-Fructose 1-phosphate D-glyceraldehyde-3-phosphate-lyase | D-glyceraldehyde + glycerone phosphate ⇌ D-fructofuranose 1-phosphate(2-) | intracellular | 4.1.2.13 | ERDMAN_0403 | -
MNXR2194_i: L-Fuculose-1-phosphate lactaldehyde-lyase | (S)-lactaldehyde + glycerone phosphate ⇌ L-fuculose 1-phosphate(2-) | intracellular | 4.1.2.17 | ERDMAN_0800 | -
MNXR39694_i: ATP:D-fructose-6-phosphate 1-phosphotransferase | H(+) + D-fructofuranose 1,6-bisphosphate(4-) + ADP ⇌ ATP + beta-D-fructofuranose 6-phosphate(2-) | intracellular | 2.7.1.11 | ERDMAN_2241 or ERDMAN_3299 or ERDMAN_1231 | -
MNXR39683_i: D-Fructose-1,6-bisphosphate 1-phosphohydrolase | H2O + D-fructofuranose 1,6-bisphosphate(4-) ⇌ beta-D-fructofuranose 6-phosphate(2-) + phosphate | intracellular | 3.1.3.11 | ERDMAN_1231 or ERDMAN_2241 or ERDMAN_3299 | -
MNXR35641_i: D-mannose-6-phosphate aldose-ketose-isomerase | beta-D-fructofuranose 6-phosphate(2-) ⇌ D-mannopyranose 6-phosphate(2-) | intracellular | 5.3.1.8 | ERDMAN_3569 | -
MNXR39690_i: diphosphate:D-fructose-6-phosphate 1-phosphotransferase | H(+) + D-fructofuranose 1,6-bisphosphate(4-) + phosphate ⇌ diphosphate(3-) + beta-D-fructofuranose 6-phosphate(2-) | intracellular | 2.7.1.90 | ERDMAN_1231 or ERDMAN_2241 or ERDMAN_3299 | -
MNXR2597_i: GDP-L-fucose:NADP+ 4-oxidoreductase (3,5-epimerizing) | H(+) + GDP-4-dehydro-6-deoxy-alpha-D-mannose(2-) + NADPH ⇌ GDP-beta-L-fucose(2-) + NADP(+) | intracellular | 1.1.1.271 | ERDMAN_1686 | -
MNXR2783_i: GDP-mannose 4,6-hydro-lyase (GDP-4-dehydro-6-deoxy-D-mannose-forming) | H2O + GDP-4-dehydro-6-deoxy-alpha-D-mannose(2-) ⇌ GDP-alpha-D-mannose | intracellular | 4.2.1.47 | ERDMAN_0130 or ERDMAN_1685 | -